One subsystem of Alkaliphilus_0 (cgj-tang/MAMBO_MCMC_run), a genome-scale metabolic model of Alkaliphilus metalliredigens QYMF: 10 reactions and 11 genes.
The model file names no subsystems; reactions are grouped by the subsystem or pathway that their identifiers have in BiGG, VMH, KEGG or MetaCyc, so a group may be only a fragment of its pathway.

1. acetyl CoA 3 methyl 2 oxobutanoate C acetyltransferase thioester hydrolysing carboxymethyl forming, EC 2.3.3.13, 4.1.3.12
   H2O + Acetyl-CoA + 3-Methyl-2-oxobutanoate -> CoA + H+ + 2-Isopropylmalate  (cytosol_0)
   Genes: fig|293826.6.peg.3564

2. 2-Isopropylmalate hydro-lyase, EC 4.2.1.33
   2-Isopropylmalate <-> H2O + 2-Isopropylmaleate  (cytosol_0)
   Genes: ((fig|293826.6.peg.3062) or (fig|293826.6.peg.3562)) or ((fig|293826.6.peg.3063) or (fig|293826.6.peg.3563)) or (((fig|293826.6.peg.3562) or (fig|293826.6.peg.3062)) and ((fig|293826.6.peg.3563) or (fig|293826.6.peg.3063)))

3. 3-Isopropylmalate hydro-lyase, EC 4.2.1.33
   3-Isopropylmalate <-> H2O + 2-Isopropylmaleate  (cytosol_0)
   Genes: ((fig|293826.6.peg.3562) or (fig|293826.6.peg.3062)) or ((fig|293826.6.peg.3563) or (fig|293826.6.peg.3063)) or (((fig|293826.6.peg.3563) or (fig|293826.6.peg.3063)) and ((fig|293826.6.peg.3562) or (fig|293826.6.peg.3062)))

4. (S)-2-Aceto-2-hydroxybutanoate:NADP+ oxidoreductase (isomerizing), EC 1.1.1.86, 5.4.99.3
   2-Aceto-2-hydroxybutanoate <-> (R)-3-Hydroxy-3-methyl-2-oxopentanoate  (cytosol_0)
   Genes: (fig|293826.6.peg.3506) or (fig|293826.6.peg.3506)

5. 2 3 Dihydroxy 3 methylpentanoate NADP oxidoreductase isomerizing, EC 1.1.1.86
   NADP + 2,3-Dihydroxy-3-methylvalerate <-> NADPH + H+ + (R)-3-Hydroxy-3-methyl-2-oxopentanoate  (cytosol_0)
   Genes: (fig|293826.6.peg.3506) or (fig|293826.6.peg.3506)

6. 3-Isopropylmalate:NAD+ oxidoreductase, EC 1.1.1.85
   NAD + 3-Isopropylmalate <-> NADH + H+ + 2-isopropyl-3-oxosuccinate  (cytosol_0)
   Genes: (fig|293826.6.peg.3561) or (fig|293826.6.peg.3561)

7. 2-Oxo-4-methyl-3-carboxypentanoate decarboxylation
   H+ + 2-isopropyl-3-oxosuccinate -> CO2 + 4MOP  (cytosol_0)
   Genes: fig|293826.6.peg.3561

8. 2 3 Dihydroxy 3 methylpentanoate hydro lyase, EC 4.2.1.9
   2,3-Dihydroxy-3-methylvalerate -> H2O + 3MOP  (cytosol_0)
   Genes: (fig|293826.6.peg.526) or (fig|293826.6.peg.3505) or (fig|293826.6.peg.3643) or (fig|293826.6.peg.1316)

9. 2R 3S 3 methylmalate NAD oxidoreductase, EC 1.1.1.85
   NADH + CO2 + 2-Oxobutyrate <-> NAD + D-erythro-3-Methylmalate  (cytosol_0)
   Genes: fig|293826.6.peg.3561

10. 2 3 Dihydroxy 3 methylbutanoate NADP oxidoreductase isomerizing, EC 1.1.1.86
   NADP + 2,3-Dihydroxy-isovalerate <-> NADPH + H+ + 2-Oxo-3-hydroxyisovalerate  (cytosol_0)
   Genes: (fig|293826.6.peg.3506) or (fig|293826.6.peg.3506)

Subsystem: Valine, leucine and isoleucine biosynthesis